68892.124 (emmamglass/ProbioticsAndWomensHealth): Arginine and proline metabolism
Organism: Streptococcus infantis
14 reactions and 14 genes.
The model file names no subsystems; reactions are grouped by the subsystem or pathway that their identifiers have in BiGG, VMH, KEGG or MetaCyc, so a group may be only a fragment of its pathway.
Gene identifiers with a prefix, such as fpla:A4U99_07255, appear to be sequence matches in KEGG and can belong to other species.

- trans-4-Hydroxy-L-proline + NAD <-> 3-Hydroxy-L-1-pyrroline-5-carboxylate + NADH + 2 H+ in the cytosol. HPROa (EC 1.5.1.2), encoded by fpla:A4U99_07255.
- NADP + trans-4-Hydroxy-L-proline <-> NADPH + 2 H+ + 3-Hydroxy-L-1-pyrroline-5-carboxylate in the cytosol. L-hydroxyproline dehydrogenase (NADP) (EC 1.5.1.2), encoded by fpla:A4U99_07255.
- Ornithine -> L-Proline + NH3 in the cytosol. L-Ornithine Ammonia-Lyase (Cyclizing; L-Proline-Forming) (EC 4.3.1.12), encoded by car:cauri_1343.
- L-Proline + NADP <-> 1-Pyrroline-5-carboxylate + NADPH + 2 H+ in the cytosol. 1-pyrroline-5-carboxylate reductase (EC 1.5.1.2), encoded by fpla:A4U99_07255.
- NAD + L-Proline <-> NADH + 2 H+ + 1-Pyrroline-5-carboxylate in the cytosol. 1-pyrroline-5-carboxylate reductase (EC 1.5.1.2), encoded by fpla:A4U99_07255.
- L-Arginine + H+ <-> CO2 + Agmatine in the cytosol. ARGDC (EC 4.1.1.19), encoded by strn:SNAG_1018.
- Agmatine + H2O -> N-Carbamoylputrescine + NH3 in the cytosol. AGMATINE-DEIMINASE-RXN (EC 3.5.3.12), encoded by sgw:D7D53_04260.
- N-Carbamoylputrescine + H2O + 2 H+ -> CO2 + NH3 + Putrescine in the cytosol. N-Carbamoylputrescine amidohydrolase (EC 3.5.1.53), encoded by stv:V470_04710.
- Putrescine + Acetyl-CoA -> N-Acetylputrescine + CoA + H+ in the cytosol. Acetyl-Coa:Putrescine N-Acetyltransferase (EC 2.3.1.57), encoded by hdl:HALDL1_16270 or fbu:UJ101_02675 or efd:EFD32_0895.
- 4-Guanidinobutanamide + H2O -> 4-Guanidinobutanoate + NH3 in the cytosol. 4-Guanidinobutanamide amidohydrolase (EC 3.5.1.4), encoded by fbt:D770_25305 or lagg:B0E33_10030 or vei:Veis_0353.
- Creatinine + H2O <-> Creatine in the cytosol. Creatinine amidohydrolase (EC 3.5.2.10), encoded by crs:FQB35_12790.
- Allophanate + H2O + 3 H+ -> 2 CO2 + 2 NH3 in the cytosol. Urea-1-carboxylate amidohydrolase (EC 3.5.1.54), encoded by ndp:E2C04_14660.
- (2S)-2-amino-5-[(3-aminopropyl)amino]pentanoate + H+ -> Spermidine + CO2 in the cytosol. carboxyspermidine carboxy-lyase (spermidine-forming) (EC 4.1.1.-, 4.1.1.96), encoded by sor:SOR_1015.
- (2S)-2-amino-4-[(3-aminopropyl)amino]butanoate + H+ -> Bis(3-aminopropyl)amine + CO2 in the cytosol. carboxynorspermidine carboxy-lyase (norspermidine-forming) (EC 4.1.1.-, 4.1.1.96), encoded by sor:SOR_1015.

Genes: hdl:HALDL1_16270, fbu:UJ101_02675, efd:EFD32_0895, sgw:D7D53_04260, fpla:A4U99_07255, stv:V470_04710, car:cauri_1343, strn:SNAG_1018, fbt:D770_25305, lagg:B0E33_10030, vei:Veis_0353, crs:FQB35_12790, ndp:E2C04_14660, sor:SOR_1015